One subsystem of iECO26_1355 (pascalaldo/bigg_models_data), a genome-scale metabolic model of an organism or community that the file does not name: 4 reactions and 4 genes.

- 2 Glyoxylate + H+ -> 2-Hydroxy-3-oxopropanoate + CO2 in the cytosol. glyoxalate carboligase (EC 4.1.1.47), encoded by ECO26_0540.
- (R)-Glycerate + ATP -> ADP + H+ + 3-Phospho-D-glycerate in the cytosol. glycerate kinase (EC 2.7.1.31), encoded by ECO26_0547.
- Glyoxylate + Nicotinamide adenine dinucleotide - reduced + H+ -> Nicotinamide adenine dinucleotide + Glycolate in the cytosol. Glycolate dehydrogenase (NAD) (EC 1.1.1.26, 1.1.1.29, 1.1.1.79), encoded by ECO26_5048 or ECO26_1366.
- Glyoxylate + H+ + Nicotinamide adenine dinucleotide phosphate - reduced -> Nicotinamide adenine dinucleotide phosphate + Glycolate in the cytosol. Glycolate dehydrogenase (NADP) (EC 1.1.1.79), encoded by ECO26_1366 or ECO26_5048.

Subsystem: Glyoxylate Metabolism